One subsystem of Path2Models BMID000000140768, a genome-scale metabolic model of Streptomyces griseus subsp. griseus (strain JCM 4626 / NBRC 13350): 1 reaction and 1 gene.
The model assigns no subsystems; reactions are grouped by the KEGG pathway of their KEGG reaction, so a group may be only a fragment of its pathway. Arrows are two-way because the pipeline did not curate directions.

- (KDO)2-(lauroyl)-lipid IVA + holo-[acyl-carrier protein] <-> a dodecanoyl-[acp] + (KDO)2-lipid IVA in the intracellular. R05146 (EC 2.3.1.-), encoded by SGR_6009.

Subsystem: Lipopolysaccharide biosynthesis